Arginine and proline metabolism in an organism or community that the file does not name
Subsystem of SRR9275011.asm1 (Gibbons-Lab/2021_microbiome_course_data), a genome-scale metabolic model of an organism or community that the file does not name. It holds 32 reactions and 20 genes.
The model file names no subsystems; reactions are grouped by the subsystem or pathway that their identifiers have in BiGG, VMH, KEGG or MetaCyc, so a group may be only a fragment of its pathway.

- 4-Aminobutanal + H2O + Nicotinamide adenine dinucleotide -> 4-Aminobutanoate + 2 H+ + Nicotinamide adenine dinucleotide - reduced in the cytosol. Aminobutyraldehyde dehydrogenase (EC 1.2.1.-, 1.2.1.19, 1.2.1.3), encoded by k141_79_186. Rhea 19105, 19106; KEGG R02549; MetaNetX MNXR95191.
- 4-Aminobutanoate + 2-Oxoglutarate -> L-Glutamate + Succinic semialdehyde in the cytosol. 4-aminobutyrate transaminase (EC 2.6.1.19), encoded by k141_37_18 or k141_76_52. Rhea 23352, 23353; KEGG R01648; MetaNetX MNXR95186.
- Acetyl-CoA + L-Glutamate -> N-Acetyl-L-glutamate + Coenzyme A + H+ in the cytosol. N-acetylglutamate synthase (EC 2.3.1.1), encoded by k141_37_16. Rhea 24292, 24293; KEGG R00259; MetaNetX MNXR95259.
- N-Acetyl-L-glutamate + ATP -> N-Acetyl-L-glutamyl 5-phosphate + ADP in the cytosol. Acetylglutamate kinase (EC 2.7.2.8), encoded by k141_37_17. Rhea 14629, 14630; KEGG R02649; MetaNetX MNXR95256.
- N-Acetyl-L-glutamate 5-semialdehyde + Nicotinamide adenine dinucleotide phosphate + Phosphate <-> N-Acetyl-L-glutamyl 5-phosphate + H+ + Nicotinamide adenine dinucleotide phosphate - reduced in the cytosol. N-acetyl-g-glutamyl-phosphate reductase (EC 1.2.1.38), encoded by k141_37_15. Rhea 21588, 21589; KEGG R03443; MetaNetX MNXR95530.
- N2-Acetyl-L-ornithine + 2-Oxoglutarate <-> N-Acetyl-L-glutamate 5-semialdehyde + L-Glutamate in the cytosol. Acetylornithine transaminase (EC 2.6.1.11), encoded by k141_37_18. Rhea 18049, 18050; KEGG R02283; MetaNetX MNXR95388.
- ATP + L-Glutamate -> ADP + L-Glutamate 5-phosphate in the cytosol. Glutamate 5-kinase (EC 2.7.2.11), encoded by k141_30_6 or k141_37_47. Rhea 14877, 14878; KEGG R00239; MetaNetX MNXR100277.
- L-Glutamate 5-phosphate + H+ + Nicotinamide adenine dinucleotide phosphate - reduced -> L-Glutamate 5-semialdehyde + Nicotinamide adenine dinucleotide phosphate + Phosphate in the cytosol. Glutamate-5-semialdehyde dehydrogenase (EC 1.2.1.41), encoded by k141_37_47. Rhea 19541, 19542; KEGG R03313; MetaNetX MNXR99896.
- L-Glutamate 5-semialdehyde -> 1-Pyrroline-5-carboxylate + H2O + H+ in the cytosol. L-glutamate 5-semialdehyde dehydratase (spontaneous), spontaneous (no gene). Rhea 28234, 28235; KEGG R03314; MetaNetX MNXR99897.
- 1-Pyrroline-5-carboxylate + 2 H+ + Nicotinamide adenine dinucleotide phosphate - reduced -> Nicotinamide adenine dinucleotide phosphate + L-Proline in the cytosol. Pyrroline-5-carboxylate reductase (EC 1.5.1.2), encoded by k141_52_40. Rhea 14109, 14110; KEGG R01251; MetaNetX MNXR102302.
- 1-Pyrroline-5-carboxylate + 2 H+ + Nicotinamide adenine dinucleotide - reduced -> Nicotinamide adenine dinucleotide + L-Proline in the cytosol. Pyrroline-5-carboxylate reductase(nadh) (EC 1.5.1.2, 1.5.99.8), encoded by k141_52_40. Rhea 14105, 14106; KEGG R01248; MetaNetX MNXR102303.
- 2-Oxoglutarate + Ornithine <-> L-Glutamate 5-semialdehyde + L-Glutamate in the cytosol. Ornithine transaminase (EC 2.6.1.13), encoded by k141_37_18. Rhea 25160, 25161; KEGG R00667; MetaNetX MNXR102220.
- L-Glutamate 5-phosphate + H+ + Nicotinamide adenine dinucleotide - reduced -> L-Glutamate 5-semialdehyde + Nicotinamide adenine dinucleotide + Phosphate in the cytosol. Glutamate 5 semialdehyde dehydrogenase (EC 1.2.1.41), encoded by k141_37_47. MetaNetX MNXR99898.
- H2O + Nicotinamide adenine dinucleotide + Succinic semialdehyde -> 2 H+ + Nicotinamide adenine dinucleotide - reduced + Succinate in the cytosol. Succinate-semialdehyde dehydrogenase (NAD) (EC 1.2.1.16, 1.2.1.24), encoded by k141_69_17 or k141_79_186. Rhea 13217, 13218; KEGG R00713; MetaNetX MNXR104540.
- H2O + Nicotinamide adenine dinucleotide phosphate + Succinic semialdehyde -> 2 H+ + Nicotinamide adenine dinucleotide phosphate - reduced + Succinate in the cytosol. Succinate-semialdehyde dehydrogenase (NADP) (EC 1.2.1.16, 1.2.1.79), encoded by k141_69_17 or k141_79_186. Rhea 13213, 13214; KEGG R00714; MetaNetX MNXR104541.
- N2-Acetyl-L-ornithine + H2O -> Acetate + Ornithine in the cytosol. Acetylornithine deacetylase (EC 3.5.1.14, 3.5.1.16), encoded by k141_37_16. Rhea 15941, 15942; KEGG R00669; MetaNetX MNXR95377.
- Carbamoyl phosphate + Ornithine <-> L-Citrulline + H+ + Phosphate in the cytosol. Ornithine carbamoyltransferase (EC 2.1.3.3), encoded by k141_37_19. Rhea 19513, 19514; KEGG R01398; MetaNetX MNXR102137.
- L-Aspartate + ATP + L-Citrulline -> AMP + N(omega)-(L-Arginino)succinate + H+ + Diphosphate in the cytosol. Argininosuccinate synthase (EC 6.3.4.5), encoded by k141_37_21 or k141_37_22. Rhea 10932, 10933; KEGG R01954; MetaNetX MNXR138060.
- N(omega)-(L-Arginino)succinate <-> L-Arginine + Fumarate in the cytosol. Argininosuccinate lyase (EC 4.3.2.1), encoded by k141_37_21 or k141_37_22 or k141_84_53. Rhea 24020, 24021; KEGG R01086; MetaNetX MNXR138059.
- L-Arginine + Pyruvate <-> 2-Oxoarginine + L-Alanine in the cytosol. L Arginine pyruvate transaminase (EC 2.6.1.84), encoded by k141_76_58. Rhea 13833, 13834; KEGG R08197; MetaNetX MNXR96038.
- S-Adenosyl-L-methionine + H+ -> S-Adenosylmethioninamine + CO2 in the cytosol. Adenosylmethionine decarboxylase (EC 4.1.1.50), no gene assigned. Rhea 15981, 15982; KEGG R00178; MetaNetX MNXR95455.
- S-Adenosylmethioninamine + Putrescine -> 5-Methylthioadenosine + H+ + Spermidine in the cytosol. Spermidine synthase (EC 2.5.1.16), no gene assigned. Rhea 12721, 12722; KEGG R01920; MetaNetX MNXR95860.
- 5-Methylthioadenosine + H2O -> 5-Methylthio-D-ribose + Adenine in the cytosol. Methylthioadenosine nucleosidase (EC 3.2.2.16, 3.2.2.9), encoded by k141_15_11. Rhea 13617, 13618; KEGG R01401; MetaNetX MNXR101744.
- 5-Methylthio-D-ribose + ATP -> 5-Methylthio-5-deoxy-D-ribose 1-phosphate + ADP + H+ in the cytosol. 5-methylthioribose kinase (EC 2.7.1.100), no gene assigned. Rhea 22312, 22313; KEGG R04143; MetaNetX MNXR101760.
- 5-Methylthio-5-deoxy-D-ribose 1-phosphate <-> 5-Methylthio-5-deoxy-D-ribulose 1-phosphate in the cytosol. 5-methylthioribose-1-phosphate isomerase (EC 5.3.1.23), no gene assigned. Rhea 19989, 19990; KEGG R04420; MetaNetX MNXR101759.
- 5-Methylthio-5-deoxy-D-ribulose 1-phosphate -> 2,3-diketo-5-methylthio-1-phosphopentane + H2O in the cytosol. 5-Methylthio-5-deoxy-D-ribulose 1-phosphate dehydratase (EC 4.2.1.109), no gene assigned. Rhea 15549, 15550; KEGG R07392; MetaNetX MNXR125830.
- 2 ATP + L-Glutamine + H2O + Bicarbonate -> 2 ADP + Carbamoyl phosphate + L-Glutamate + 2 H+ + Phosphate in the cytosol. Carbamoyl-phosphate synthase (glutamine-hydrolysing) (EC 6.3.5.5), encoded by k141_31_15 or k141_31_16 or k141_78_15 or (k141_31_15 and k141_31_16). Rhea 18633, 18634; KEGG R00575; MetaNetX MNXR96485.
- 2-Oxoglutarate + L erythro 4 Hydroxyglutamate -> 4 Hydroxy 2 oxoglutarate + L-Glutamate in the cytosol. L erythro 4 Hydroxyglutamate2 oxoglutarate aminotransferase (EC 2.6.1.23), encoded by k141_30_5. MetaNetX MNXR97908.
- L 1 Pyrroline 3 hydroxy 5 carboxylate + 2 H+ + Nicotinamide adenine dinucleotide - reduced -> Trans 4 Hydroxy L proline + Nicotinamide adenine dinucleotide in the cytosol. L hydroxyproline reductase  NAD (EC 1.5.1.12, 1.5.1.2), encoded by k141_52_40. KEGG R03291; MetaNetX MNXR100698.
- L 1 Pyrroline 3 hydroxy 5 carboxylate + 2 H+ + Nicotinamide adenine dinucleotide phosphate - reduced <-> Trans 4 Hydroxy L proline + Nicotinamide adenine dinucleotide phosphate in the cytosol. L hydroxyproline reductase  NADP (EC 1.5.1.12, 1.5.1.2), encoded by k141_52_40. KEGG R03293; MetaNetX MNXR100699.
- Trans 4 Hydroxy L proline + Nicotinamide adenine dinucleotide <-> L 1 Pyrroline 3 hydroxy 5 carboxylate + 2 H+ + Nicotinamide adenine dinucleotide - reduced in the cytosol. Trans-4-Hydroxy-L-proline:NAD+ 5-oxidoreductase Arginine and proline metabolism EC:1.5.1.2 (EC 1.5.1.12), encoded by k141_52_40. KEGG R03291; MetaNetX MNXR100698.
- L 1 Pyrroline 3 hydroxy 5 carboxylate + 2 H2O + Nicotinamide adenine dinucleotide phosphate -> L erythro 4 Hydroxyglutamate + H+ + Nicotinamide adenine dinucleotide phosphate - reduced in the cytosol. PY5CDHE, no gene assigned.

Genes: k141_37_18, k141_76_52, k141_79_186, k141_37_17, k141_37_16, k141_37_15, k141_37_21, k141_37_22, k141_84_53, k141_76_58, k141_31_15, k141_31_16, k141_78_15, k141_30_5, k141_37_47, k141_30_6, k141_52_40, k141_15_11, k141_37_19, k141_69_17